AGORA2 Enterococcus faecium VAN 476: Purine catabolism
Organism: Enterococcus faecium VAN 476
8 reactions and 7 genes.

- 5-amino-1-(5-phospho-D-ribosyl)imidazole-4-carboxylate + H+ => 5-amino-1-(5-phospho-D-ribosyl)imidazole + CO2 in the cytosol. 5aizc decarboxylase (EC 4.1.1.21), encoded by (WOY_RS11835 and WOY_RS11840) or WOY_RS11835 or WOY_RS11840.
- Adenosine + H2O => Adenine + D-ribose in the cytosol. adenosine hydrolase (EC 3.2.2.8), encoded by WOY_RS12660.
- 2-deoxyadenosine + phosphate <=> 2-Deoxy-D-ribose 1-phosphate + Adenine in the cytosol. Purine-Nucleoside Phosphorylase (Deoxyadenosine) (EC 2.4.2.1), encoded by WOY_RS04420 or WOY_RS04415.
- Deoxyguanosine + phosphate <=> 2-Deoxy-D-ribose 1-phosphate + Guanine in the cytosol. Purine-Nucleoside Phosphorylase (Deoxyguanosine) (EC 2.4.2.1, 2.4.2.4), encoded by WOY_RS04420 or WOY_RS04415.
- Deoxyinosine + phosphate <=> 2-Deoxy-D-ribose 1-phosphate + Hypoxanthine in the cytosol. Purine-Nucleoside Phosphorylase (Deoxyinosine) (EC 2.4.2.1, 2.4.2.4), encoded by WOY_RS04415 or WOY_RS04420.
- Inosine + phosphate <=> Hypoxanthine + alpha-D-Ribose 1-phosphate in the cytosol. Purine-Nucleoside Phosphorylase (Inosine) (EC 2.4.2.1, 2.4.2.15), encoded by WOY_RS04420 or WOY_RS04415.
- Guanosine + phosphate <=> Guanine + alpha-D-Ribose 1-phosphate in the cytosol. Purine-Nucleoside Phosphorylase (Guanosine) (EC 2.4.2.1, 2.4.2.15), encoded by WOY_RS04415 or WOY_RS04420.
- 5-Phospho-alpha-D-ribose 1-diphosphate + Xanthine => Diphosphate + Xanthosine 5-phosphate in the cytosol. xanthine phosphoribosyltransferase (EC 2.4.2.22, 2.4.2.8), encoded by WOY_RS03410 or WOY_RS11850.

Genes: WOY_RS11835, WOY_RS11840, WOY_RS12660, WOY_RS04420, WOY_RS04415, WOY_RS03410, WOY_RS11850